Nostoc-punctiforme (paromita98/RECONSTRUCTION-OF-GENOME-SCALE-METABOLIC-MODEL): phospholipid remodeling (phosphatidate, yeast)
Organism: Nostoc punctiforme
17 reactions and 1 gene.

- Acyl-CoA + 2-Acyl-sn-glycerol 3-phosphate => H+ + CoA + 1,2-diacyl-sn-glycerol 3-phosphate in the cytosol. Acyl-CoA:2-acyl-sn-glycerol-3-phosphate O-acyltransferase (EC 2.3.1.51), encoded by NC_010628_1_4930731_4930063. KEGG R02242; MetaNetX MNXR107401.
- H+ + Dodecanoyl-ACP + 1-dodecanoyl-sn-glycerol 3-phosphate => ACP + 1,2-didodecanoyl-sn-glycerol 3-phosphate in the cytosol. 1-tetradecanoyl-sn-glycerol 3-phosphate O-acyltransferase (n-C12:0) (EC 2.3.1.51), encoded by NC_010628_1_4930731_4930063.
- H+ + Myristoyl-ACP + 1-tetradecanoyl-sn-glycerol 3-phosphate <=> ACP + 1,2-ditetradecanoyl-sn-glycerol 3-phosphate in the cytosol. 1-tetradecanoyl-sn-glycerol 3-phosphate O-acyltransferase (n-C14:0) (EC 2.3.1.51), encoded by NC_010628_1_4930731_4930063. MetaNetX MNXR120588.
- Tetradecenoyl-ACP + 1-tetradec-7-enoyl-sn-glycerol 3-phosphate => ACP + 1,2-ditetradec-7-enoyl-sn-glycerol 3-phosphate in the cytosol. 1-tetradec-7-enoyl-sn-glycerol 3-phosphate O-acyltransferase (n-C14:1) (EC 2.3.1.51), encoded by NC_010628_1_4930731_4930063.
- Palmitoyl-ACP + 1-hexadecanoyl-sn-glycerol 3-phosphate => ACP + 1,2-dihexadecanoyl-sn-glycerol 3-phosphate in the cytosol. 1-hexadecanoyl-sn-glycerol 3-phosphate O-acyltransferase (n-C16:0) (EC 2.3.1.51), encoded by NC_010628_1_4930731_4930063.
- Hexadecenoyl-ACP + 1-hexadec-9-enoyl-sn-glycerol 3-phosphate => ACP + 1,2-dihexadec-9-enoyl-sn-glycerol 3-phosphate in the cytosol. 1-hexadec-7-enoyl-sn-glycerol 3-phosphate O-acyltransferase (n-C16:1) (EC 2.3.1.51), encoded by NC_010628_1_4930731_4930063.
- H+ + Octadecanoyl-ACP + 1-octadecanoyl-sn-glycerol 3-phosphate => ACP + 1,2-dioctadecanoyl-sn-glycerol 3-phosphate in the cytosol. 1-octadecanoyl-sn-glycerol 3-phosphate O-acyltransferase (n-C18:0) (EC 2.3.1.51), encoded by NC_010628_1_4930731_4930063.
- Octadecenoyl-ACP + 1-octadec-11-enoyl-sn-glycerol 3-phosphate => ACP + 1,2-dioctadec-11-enoyl-sn-glycerol 3-phosphate in the cytosol. 1-octadec-7-enoyl-sn-glycerol 3-phosphate O-acyltransferase (n-C18:1) (EC 2.3.1.51), encoded by NC_010628_1_4930731_4930063.
- Palmitoyl-CoA + 1-hexadecanoyl-sn-glycerol 3-phosphate => CoA + 1,2-dihexadecanoyl-sn-glycerol 3-phosphate in the cytosol. palmitoyl-1-acylglycerol-3-phosphate O-acyltransferase (EC 2.3.1.51), encoded by NC_010628_1_4930731_4930063.
- H+ + Myristoyl-CoA + 1-tetradecanoyl-sn-glycerol 3-phosphate => CoA + 1,2-ditetradecanoyl-sn-glycerol 3-phosphate in the cytosol. myristoyl-1-acylglycerol-3-phosphate O-acyltransferase (EC 2.3.1.51), encoded by NC_010628_1_4930731_4930063. MetaNetX MNXR120587.
- H+ + strcoa + 1-octadecanoyl-sn-glycerol 3-phosphate => CoA + 1,2-dioctadecanoyl-sn-glycerol 3-phosphate in the cytosol. stearoyl-1-acylglycerol-3-phosphate O-acyltransferase (EC 2.3.1.51), encoded by NC_010628_1_4930731_4930063.
- fa11coa + 1-isoheptadecanoyl-sn-glycerol 3-phosphate => H+ + CoA + 1,2-diisoheptadecanoyl-sn-glycerol 3-phosphate in the cytosol. isoheptadecanoyl-1-acylglycerol-3-phosphate O-acyltransferase (EC 2.3.1.51), encoded by NC_010628_1_4930731_4930063.
- fa12coa + 1-anteisoheptadecanoyl-sn-glycerol 3-phosphate => H+ + CoA + 1,2-dianteisoheptadecanoyl-sn-glycerol 3-phosphate in the cytosol. anteisoheptadecanoyl-1-acylglycerol-3-phosphate O-acyltransferase (EC 2.3.1.51), encoded by NC_010628_1_4930731_4930063.
- fa1coa + 1-isotetradecanoyl-sn-glycerol 3-phosphate => H+ + CoA + 1,2-diisotetradecanoyl-sn-glycerol 3-phosphate in the cytosol. isotetradecanoyl-1-acylglycerol-3-phosphate O-acyltransferase (EC 2.3.1.51), encoded by NC_010628_1_4930731_4930063.
- fa3coa + 1-isopentadecanoyl-sn-glycerol 3-phosphate => H+ + CoA + 1,2-diisopentadecanoyl-sn-glycerol 3-phosphate in the cytosol. isopentadecanoyl-1-acylglycerol-3-phosphate O-acyltransferase (EC 2.3.1.51), encoded by NC_010628_1_4930731_4930063.
- fa4coa + 1-anteisopentadecanoyl-sn-glycerol 3-phosphate => H+ + CoA + 1,2-dianteisopentadecanoyl-sn-glycerol 3-phosphate in the cytosol. anteisopentadecanoyl-1-acylglycerol-3-phosphate O-acyltransferase (EC 2.3.1.51), encoded by NC_010628_1_4930731_4930063.
- fa6coa + 1-isohexadecanoyl-sn-glycerol 3-phosphate => H+ + CoA + 1,2-diisohexadecanoyl-sn-glycerol 3-phosphate in the cytosol. isohexadecanoyl-1-acylglycerol-3-phosphate O-acyltransferase (EC 2.3.1.51), encoded by NC_010628_1_4930731_4930063.